Organism: Saccharomyces cerevisiae S288C
Source: YMDB

Proteins:
Probable 1-acyl-sn-glycerol-3-phosphate acyltransferase (SLC1, YDL052C, P33333); Glycerol-3-phosphate O-acyltransferase 1 (GPT1, YBL011W, P32784); Glycerol-3-phosphate O-acyltransferase 2 (GPT2, YKR067W, P36148); Lysophospholipid acyltransferase (ALE1, YOR175C, Q08548); CDP-diacylglycerol--glycerol-3-phosphate 3-phosphatidyltransferase (PGS1, YCL004W, P25578); Phosphatidate cytidylyltransferase (CDS1, YBR029C, P38221); Cardiolipin synthase (CRD1, YDL142C, Q07560); Lipase 5 (TGL5, YOR081C, Q12043); Lipase 4 (TGL4, YKR089C, P36165); Phosphatidylglycerophosphatase GEP4, mitochondrial (GEP4, YHR100C, P38812); Taz1p (N1NWI7); Cld1p (N1P9W4); Mitochondrial distribution and morphology protein 35 (MDM35, YKL053C-A, O60200); Mitochondrial distribution and morphology protein 10 (MDM10, YAL010C, P18409); Maintenance of mitochondrial morphology protein 1 (MMM1, YLL006W, P41800); Mitochondrial distribution and morphology protein 34 (MDM34, YGL219C, P53083); Phosphatidate cytidylyltransferase, mitochondrial (TAM41, YGR046W, P53230); Protein UPS1, mitochondrial (UPS1, YLR193C, Q05776); Lysophosphatidic acid:oleoyl-CoA acyltransferase 1 (LOA1, YPR139C, Q06508); Mitochondrial distribution and morphology protein 12 (MDM12, YOL009C, Q92328)

Metabolites:
Coenzyme A; Glycerol 3-phosphate; Pyrophosphate; LPA(16:0/0:0); Cytidine triphosphate; Palmityl-CoA; Dihydroxyacetone phosphate; Cytidine monophosphate; NADPH; NADP; hexadec-2-enoyl-CoA; palmitoyl-CoA; hydron; water; phosphate; PA(16:0/16:1(9Z)); CL(16:1(11Z)/18:1(9Z)/18:1(11Z)/20:1(13Z)); 1-MLCL(0:0/16:0/16:0/16:0); 2-MLCL(16:0/16:0/16:0/0:0); CDP-DG(16:1(11Z)/18:1(9Z)); CDP-DG(18:1(11Z)/20:1(13Z)); PA(16:1(11Z)/18:1(9Z)); PGP(16:1(11Z)/18:1(9Z)); PG(16:1(11Z)/18:1(9Z)); Glycerone phosphate

Reactions of these enzymes among the pathway's metabolites:
1. PA(16:1(11Z)/18:1(9Z)) + Hydrogen Ion + Cytidine triphosphate => Pyrophosphate + CDP-DG(16:1(11Z)/18:1(9Z)); enzyme: Phosphatidate cytidylyltransferase (CDS1), Phosphatidate cytidylyltransferase, mitochondrial (TAM41)
2. CDP-DG(16:1(11Z)/18:1(9Z)) + Glycerol 3-phosphate => PGP(16:1(11Z)/18:1(9Z)) + Hydrogen Ion + Cytidine monophosphate; enzyme: CDP-diacylglycerol--glycerol-3-phosphate 3-phosphatidyltransferase (PGS1)
3. PGP(16:1(11Z)/18:1(9Z)) + Water => Phosphate + PG(16:1(11Z)/18:1(9Z)); enzyme: Phosphatidylglycerophosphatase GEP4, mitochondrial (GEP4)
4. PG(16:1(11Z)/18:1(9Z)) + CDP-DG(18:1(11Z)/20:1(13Z)) => Cytidine monophosphate + Hydrogen Ion + CL(16:1(11Z)/18:1(9Z)/18:1(11Z)/20:1(13Z)); enzyme: Cardiolipin synthase (CRD1)
5. CL(16:1(11Z)/18:1(9Z)/18:1(11Z)/20:1(13Z)) => 1-MLCL(0:0/16:0/16:0/16:0); enzyme: Cld1p (N1P9W4)
6. 2-MLCL(16:0/16:0/16:0/0:0) => CL(16:1(11Z)/18:1(9Z)/18:1(11Z)/20:1(13Z)); enzyme: Taz1p (N1NWI7)

Pathway: Cardiolipin Biosynthesis CL(16:1(11Z)/18:1(9Z)/18:1(11Z)/20:1(13Z)) (PW012770)